A KEGG organism pathway
Organism: Escherichia coli B REL606 (Prokaryotes > Bacteria > Enterobacteria > Escherichia)
The steps and any description are KEGG's general ones. This genome's genes are matched to them by orthology.

Genes
htpG (ECB_00424): heat shock protein 90 [K04079]
metU (ECB_t00010): tRNA-Met [K14230]
metT (ECB_t00014): tRNA-Met [K14230]
metZ (ECB_t00051): tRNA-Met [K14230]
metW (ECB_t00052): tRNA-Met [K14230]
metV (ECB_t00053): tRNA-Met [K14230]
ileX (ECB_t00056): tRNA-Ile [K14230]
metZ (ECB_t00057): tRNA-Met [K14230]
dnaK (ECB_00014): molecular chaperone DnaK [K04043]
groEL (ECB_04013): chaperonin GroEL [K04077; EC 5.6.1.7]
chaC (ECB_01196): regulatory protein for cation transport [K07232; EC 4.3.2.7]

Name of this pathway: Integrated stress response (ISR) signaling pathway - Escherichia coli B REL606
KEGG pathway ebr04156
Class: Cellular Processes > Cell growth and death
